Pathway: Monobactam biosynthesis - Methanococcus maripaludis C5
KEGG pathway mmq00261
Organism: Methanococcus maripaludis C5 (Prokaryotes > Archaea > Methanobacteriota > Methanococcus)
The steps and any description are KEGG's general ones. This genome's genes are matched to them by orthology.
Class: Metabolism > Biosynthesis of other secondary metabolites

Monobactams are beta-lactam antibiotics containing a monocyclic beta-lactam nucleus, which is structurally different from penicillin and cephalosporin core structures with another fused ring. This diagram shows biosynthesis of nocardicin A, a naturally occurring monobactam, via the pentapeptide formed by condensation of L-4-hydroxyphenylglycine (L-pHPG), L-arginine and L-serine. Other naturally occurring monobactams are also shown but the biosynthetic pathway is not yet fully characterized. Sulfazecin and other 3-aminomonobactamic acid derivatives are derived from serine or threonine, and tabtoxinine-beta-lactam is a phytotoxin. Aztreonam, a synthetic monobactam originally isolated as SQ 26,180 from Chromobacterium violaceum, is the first clinically used monobactam.

Reactions:
L-Aspartate => 4-Phospho-L-aspartate. ATP + L-Aspartate <=> ADP + 4-Phospho-L-aspartate (R00480, EC 2.7.2.4). Catalysed by aspartate kinase: MmarC5_0577.
Pyruvate + L-Aspartate 4-semialdehyde => (2S,4S)-4-Hydroxy-2,3,4,5-tetrahydrodipicolinate. L-Aspartate 4-semialdehyde + Pyruvate <=> (2S,4S)-4-Hydroxy-2,3,4,5-tetrahydrodipicolinate + H2O (R10147, EC 4.3.3.7). Catalysed by 4-hydroxy-tetrahydrodipicolinate synthase: MmarC5_1031.
(2S,4S)-4-Hydroxy-2,3,4,5-tetrahydrodipicolinate => 2,3,4,5-Tetrahydrodipicolinate. 2,3,4,5-Tetrahydrodipicolinate + NAD+ + H2O <=> (2S,4S)-4-Hydroxy-2,3,4,5-tetrahydrodipicolinate + NADH + H+ (R04198, EC 1.17.1.8). Catalysed by 4-hydroxy-tetrahydrodipicolinate reductase: MmarC5_0730.
(2S,4S)-4-Hydroxy-2,3,4,5-tetrahydrodipicolinate => 2,3,4,5-Tetrahydrodipicolinate. 2,3,4,5-Tetrahydrodipicolinate + NADP+ + H2O <=> (2S,4S)-4-Hydroxy-2,3,4,5-tetrahydrodipicolinate + NADPH + H+ (R04199, EC 1.17.1.8). Catalysed by 4-hydroxy-tetrahydrodipicolinate reductase: MmarC5_0730.

Other genes on the map:
MmarC5_0187: aspartate semialdehyde dehydrogenase [K00133; EC 1.2.1.11]
